One subsystem of Gut microbiome atlas model msp_0392, a genome-scale metabolic model of Firmicutes bacterium CAG:238 (metagenomic species pangenome msp_0392): 6 reactions.
The model file names no subsystems; reactions are grouped by the subsystem or pathway that their identifiers have in BiGG, VMH, KEGG or MetaCyc, so a group may be only a fragment of its pathway.

reaction | equation | compartment | EC | gene rule | PMID
pyrimidine phosphatase | H2O + 5-Amino-6--5-phosphoribitylaminouracil => Phosphate + H+ + 4--1-D-Ribitylamino-5-aminouracil | cytosol | 3.1.3.- | - | -
6,7-Dimethyl-8-(1-D-ribityl)lumazine:6,7-dimethyl-8-(1-D-ribityl) | 4--1-D-Ribitylamino-5-aminouracil + 3-4-dihydroxy-2-butanone4-phosphate <=> 2 H2O + Phosphate + H+ + 6-7-Dimethyl-8--1-D-ribityllumazine | cytosol | 2.5.1.9 | - | -
6,7-Dimethyl-8-(1-D-ribityl)lumazine:6,7-dimethyl-8-(1-D-ribityl) | 2 6-7-Dimethyl-8--1-D-ribityllumazine => Riboflavin + 4--1-D-Ribitylamino-5-aminouracil | cytosol | 2.5.1.9 | - | -
ATP:riboflavin 5'-phosphotransferase | ATP + Riboflavin => ADP + FMN | cytosol | 2.7.1.26 | - | -
ATP:FMN adenylyltransferase | ATP + FMN => PPi + FAD | cytosol | 2.7.7.2 | - | -
Riboflavin-5-phosphate phosphohydrolase (acid optimum) | H2O + FMN => Phosphate + H+ + Riboflavin | cytosol | 3.1.3.2 | - | -

Subsystem: Riboflavin metabolism